One subsystem of Sporosarcina_sp_MAG_02_testmultiplegenomes (TheMEMOLab/SalmonMicrobialGenomeAtlas_SMGA), a genome-scale metabolic model of an organism or community that the file does not name: 4 reactions and 9 genes.

1. Fumarylacetoacetase, EC 3.7.1.2
   4-fumarylacetoacetate(2-) + H2O -> Acetoacetate + Fumarate + H+  (cytosol)
   Genes: Sporosarcina_sp._MAG_02__testmultiplegenomes.RAST.CDS.2919

2. prephenate dehydrogenase, EC 1.3.1.12
   NAD+ + Prephenate -> 3-(4-hydroxyphenyl)pyruvate + CO2 + NADH  (cytosol)
   Genes: Sporosarcina_sp._MAG_02__testmultiplegenomes.RAST.CDS.2495 or Sporosarcina_sp._MAG_02__testmultiplegenomes.RAST.CDS.2496

3. Tyrosine Transaminase, EC 2.6.1.1, 2.6.1.5, 2.6.1.57
   2-Oxoglutarate + L-tyrosine <-> 3-(4-hydroxyphenyl)pyruvate + L-glutamate  (cytosol)
   Genes: (Sporosarcina_sp._MAG_02__testmultiplegenomes.RAST.CDS.1786 or Sporosarcina_sp._MAG_02__testmultiplegenomes.RAST.CDS.1485 or Sporosarcina_sp._MAG_02__testmultiplegenomes.RAST.CDS.211 or Sporosarcina_sp._MAG_02__testmultiplegenomes.RAST.CDS.1846) or (Sporosarcina_sp._MAG_02__testmultiplegenomes.RAST.CDS.2494 and (Sporosarcina_sp._MAG_02__testmultiplegenomes.RAST.CDS.2494 or Sporosarcina_sp._MAG_02__testmultiplegenomes.RAST.CDS.2639))

4. PrephenateNADP+ oxidoreductase(decarboxylating), EC 1.3.1.13
   NADP+ + Prephenate -> 3-(4-hydroxyphenyl)pyruvate + CO2 + NADPH  (cytosol)
   Genes: Sporosarcina_sp._MAG_02__testmultiplegenomes.RAST.CDS.2495

Genes: Sporosarcina_sp._MAG_02__testmultiplegenomes.RAST.CDS.2919, Sporosarcina_sp._MAG_02__testmultiplegenomes.RAST.CDS.2495, Sporosarcina_sp._MAG_02__testmultiplegenomes.RAST.CDS.2496, Sporosarcina_sp._MAG_02__testmultiplegenomes.RAST.CDS.1786, Sporosarcina_sp._MAG_02__testmultiplegenomes.RAST.CDS.1485, Sporosarcina_sp._MAG_02__testmultiplegenomes.RAST.CDS.211, Sporosarcina_sp._MAG_02__testmultiplegenomes.RAST.CDS.1846, Sporosarcina_sp._MAG_02__testmultiplegenomes.RAST.CDS.2494, Sporosarcina_sp._MAG_02__testmultiplegenomes.RAST.CDS.2639

Subsystem: Tyrosine metabolism